One subsystem of iAalg (maureencarey/paradigm), a genome-scale metabolic model of an organism or community that the file does not name: 3 reactions.
The model file names no subsystems; reactions are grouped by the subsystem or pathway that their identifiers have in BiGG, VMH, KEGG or MetaCyc, so a group may be only a fragment of its pathway.

1. C 22 sterol desaturase  NAD
   Ergosta 5 7 24 28 trienol + H+ + NADH + O2 => Ergosta 5 7 22 24 28 tetraen 3beta ol + 2 H2O + NAD+  (cytoplasm)

2. Cytochrome P450 lanosterol 14 alpha demethylase  NAD
   2 H+ + Lanosterol + 3 NADH + 3 O2 => 4 4 dimethylcholesta 8 14 24 trienol + Formate + 4 H2O + 3 NAD+  (cytoplasm)

3. Squalene epoxidase  endoplasmic reticular  NAD
   H+ + NADH + O2 + Squalene => S Squalene 2 3 epoxide + H2O + NAD+  (cytoplasm)

Subsystem: Sterol Metabolism